iEhel (maureencarey/paradigm): NAD Metabolism
Organism: an organism or community that the file does not name
3 reactions and 1 gene.
The model file names no subsystems; reactions are grouped by the subsystem or pathway that their identifiers have in BiGG, VMH, KEGG or MetaCyc, so a group may be only a fragment of its pathway.

reaction | equation | compartment | EC | gene rule | PMID
PNP: Purine nucleoside phosphorylase | Phosphate + N Ribosylnicotinamide C11H15N2O5 -> H+ + Nicotinamide + Alpha-D-Ribose 1-phosphate | cytoplasm | 2.4.2.1 | - | -
NP1: Nucleotide phosphatase | H+ + Nicotinate + Alpha-D-Ribose 1-phosphate -> Nicotinate D-ribonucleoside + Phosphate | cytoplasm | 2.4.2.1 | - | -
NT5C: 5'-nucleotidase | H2O + Nicotinate D-ribonucleotide -> Nicotinate D-ribonucleoside + Phosphate | cytoplasm | 3.1.3.5, 3.1.3.- | EHEL_040900 | -